# Metabolic pathways - Brevundimonas diminuta (part 5 of 7)
KEGG pathway bdm01100
Organism: Brevundimonas diminuta (Prokaryotes > Bacteria > Alphaproteobacteria > Brevundimonas)
Projected from a reference pathway through KEGG orthologs, so not all of it need apply to this organism.

Further reactions
- 5-Oxopentanoate <=> Glutarate. 5-Oxopentanoate + NAD+ + H2O <=> Glutarate + NADH + H+ (R02401, EC 1.2.1.20). Catalysed by succinate-semialdehyde dehydrogenase / glutarate-semialdehyde dehydrogenase: EQG53_00090, EQG53_12330.
- Glutarate <=> Glutaryl-CoA. Glutarate + Succinyl-CoA <=> Glutaryl-CoA + Succinate (R13035, EC 2.8.3.-). Catalysed by glutaryl-CoA transferase: EQG53_15635.
- Glutaryl-CoA <=> Crotonoyl-CoA. Glutaryl-CoA + Electron-transferring flavoprotein <=> Crotonoyl-CoA + Reduced electron-transferring flavoprotein + CO2 (R02488, EC 1.3.8.6). Catalysed by glutaryl-CoA dehydrogenase: EQG53_03375.
- Chorismate <=> Isochorismate (R01717, EC 5.4.4.2). Catalysed by isochorismate synthase: EQG53_07300.
- Delta1-Piperideine-2-carboxylate <=> L-Pipecolate. L-Pipecolate + NADP+ <=> Delta1-Piperideine-2-carboxylate + NADPH + H+ (R02203, EC 1.5.1.21). Catalysed by delta1-piperideine-2-carboxylate reductase: EQG53_10115.
- Hydrogenobyrinate a,c diamide <=> Cob(II)yrinate a,c diamide. Hydrogenobyrinate a,c diamide + Cobalt ion + ATP + H2O <=> Cob(II)yrinate a,c diamide + Orthophosphate + ADP + H+ (R05227, EC 6.6.1.2). Catalysed by cobaltochelatase CobS: cobS (EQG53_13780); cobaltochelatase CobT: cobT (EQG53_05955).
- Hydroxypyruvate <=> D-Glycerate. D-Glycerate + NAD+ <=> Hydroxypyruvate + NADH + H+ (R01388, EC 1.1.1.26). Catalysed by glyoxylate reductase: EQG53_03350.
- 2-Phosphoglycolate <=> Glycolate. 2-Phosphoglycolate + H2O <=> Glycolate + Orthophosphate (R01334, EC 3.1.3.18). Catalysed by phosphoglycolate phosphatase: EQG53_09285, EQG53_10945.
- D-Glycerate <=> 3-Phospho-D-glycerate. ATP + D-Glycerate <=> ADP + 3-Phospho-D-glycerate (R01514, EC 2.7.1.31). Catalysed by D-glycerate 3-kinase: EQG53_03715.
- Demethylmenaquinol <=> Menaquinol. Demethylmenaquinol + S-Adenosyl-L-methionine <=> Menaquinol + S-Adenosyl-L-homocysteine (R09736, EC 2.1.1.163). Catalysed by demethylmenaquinone methyltransferase / 2-methoxy-6-polyprenyl-1,4-benzoquinol methylase: EQG53_01875.
- trans-Cinnamate <=> cis-3-(3-Carboxyethenyl)-3,5-cyclohexadiene-1,2-diol. trans-Cinnamate + Oxygen + NADH + H+ <=> cis-3-(3-Carboxyethenyl)-3,5-cyclohexadiene-1,2-diol + NAD+ (R06783, EC 1.14.12.19). Catalysed by 3-phenylpropionate/trans-cinnamate dioxygenase ferredoxin reductase component: EQG53_00705, EQG53_08880, EQG53_12510.
- 2-(1,2-Epoxy-1,2-dihydrophenyl)acetyl-CoA <=> 2-Oxepin-2(3H)-ylideneacetyl-CoA (R09837, EC 5.3.3.18). Catalysed by 2-(1,2-epoxy-1,2-dihydrophenyl)acetyl-CoA isomerase: EQG53_00650.
- 3-Oxo-5,6-dehydrosuberyl-CoA <=> 5-Carboxy-2-pentenoyl-CoA. 3-Oxo-5,6-dehydrosuberyl-CoA + CoA <=> 5-Carboxy-2-pentenoyl-CoA + Acetyl-CoA (R09839, EC 2.3.1.223). Catalysed by 2-(1,2-epoxy-1,2-dihydrophenyl)acetyl-CoA isomerase: EQG53_00650.
- 5-Carboxy-2-pentenoyl-CoA <=> (3S)-3-Hydroxyadipyl-CoA. 5-Carboxy-2-pentenoyl-CoA + H2O <=> (3S)-3-Hydroxyadipyl-CoA (R06942, EC 4.2.1.17). Catalysed by 3-hydroxyacyl-CoA dehydrogenase / enoyl-CoA hydratase / 3-hydroxybutyryl-CoA epimerase: EQG53_02795.
- (3S)-3-Hydroxyadipyl-CoA <=> 3-Oxoadipyl-CoA. (3S)-3-Hydroxyadipyl-CoA + NAD+ <=> 3-Oxoadipyl-CoA + NADH + H+ (R06941, EC 1.1.1.157, 1.1.1.35). Catalysed by 3-hydroxybutyryl-CoA dehydrogenase: EQG53_04800; 3-hydroxyacyl-CoA dehydrogenase / enoyl-CoA hydratase / 3-hydroxybutyryl-CoA epimerase: EQG53_02795.
- 3,4-Dihydroxy-L-phenylalanine <=> 4,5-seco-Dopa. 3,4-Dihydroxy-L-phenylalanine + Oxygen <=> 4,5-seco-Dopa (R08836, EC 1.13.11.-). Catalysed by 4,5-DOPA dioxygenase extradiol: ygiD (EQG53_11665).
- Coproporphyrin III <=> Fe-coproporphyrin III. Fe-coproporphyrin III + 2 H+ <=> Coproporphyrin III + Fe2+ (R11329, EC 4.99.1.9). Catalysed by protoporphyrin/coproporphyrin ferrochelatase: hemH.
- 3-Methoxy-4-hydroxy-5-polyprenylbenzoate <=> 2-Polyprenyl-6-methoxyphenol. 3-Methoxy-4-hydroxy-5-polyprenylbenzoate <=> 2-Polyprenyl-6-methoxyphenol + CO2 (R08772, EC 4.1.1.130). Catalysed by 4-hydroxy-3-methoxy-5-polyprenylbenzoate decarboxylase: EQG53_13490.
- L-Galactose <=> L-Galactono-1,4-lactone. L-Galactose + NAD+ <=> L-Galactono-1,4-lactone + NADH + H+ (R07675, EC 1.1.1.122). Catalysed by D-threo-aldose 1-dehydrogenase: EQG53_03530.
- Oxaloacetate <=> L-Aspartate. L-Aspartate + 2-Oxoglutarate <=> Oxaloacetate + L-Glutamate (R00355, EC 2.6.1.1). Catalysed by aspartate aminotransferase: EQG53_10695.
- Glycine <=> 5-Aminolevulinate. Succinyl-CoA + Glycine <=> 5-Aminolevulinate + CoA + CO2 (R00830, EC 2.3.1.37). Catalysed by 5-aminolevulinate synthase: hemA (EQG53_01395), hemA (EQG53_10975).
- Anthraniloyl-CoA <=> 2-Methylquinolin-4-ol. Anthraniloyl-CoA + 2 Malonyl-CoA <=> 2-Methylquinolin-4-ol + 3 CO2 + 3 CoA (R12049, EC 2.3.1.-). Catalysed by acyl carrier protein: EQG53_14585.
- Indoleglycerol phosphate <=> Indole. Indoleglycerol phosphate <=> Indole + D-Glyceraldehyde 3-phosphate (R02340, EC 4.2.1.20). Catalysed by tryptophan synthase alpha chain: EQG53_03050; tryptophan synthase beta chain: trpB.
- D-4'-Phosphopantothenate <=> (R)-4'-Phosphopantothenoyl-L-cysteine. CTP + D-4'-Phosphopantothenate + L-Cysteine <=> CMP + Diphosphate + (R)-4'-Phosphopantothenoyl-L-cysteine (R04231, EC 6.3.2.5). Catalysed by phosphopantothenoylcysteine decarboxylase / phosphopantothenate---cysteine ligase: coaBC (EQG53_04570).
- (R)-4'-Phosphopantothenoyl-L-cysteine <=> Pantetheine 4'-phosphate. (R)-4'-Phosphopantothenoyl-L-cysteine <=> Pantetheine 4'-phosphate + CO2 (R03269, EC 4.1.1.36). Catalysed by phosphopantothenoylcysteine decarboxylase / phosphopantothenate---cysteine ligase: coaBC.
- Pantetheine 4'-phosphate <=> Dephospho-CoA. ATP + Pantetheine 4'-phosphate <=> Diphosphate + Dephospho-CoA (R03035, EC 2.7.7.3). Catalysed by pantetheine-phosphate adenylyltransferase: EQG53_15050.
- Acetate <=> Acetyl phosphate. ATP + Acetate <=> ADP + Acetyl phosphate (R00315, EC 2.7.2.1). Catalysed by acetate kinase: EQG53_12055.
- Acetate <=> Acetyl-CoA. ATP + Acetate + CoA <=> AMP + Diphosphate + Acetyl-CoA (R00235, EC 6.2.1.1). Catalysed by acetyl-CoA synthetase: acs (EQG53_00115).
- 5,10-Methylenetetrahydrofolate <=> 5-Methyltetrahydrofolate. 5-Methyltetrahydrofolate + NAD+ <=> 5,10-Methylenetetrahydrofolate + NADH + H+ (R07168, EC 1.5.1.54). Catalysed by methylenetetrahydrofolate reductase (NADH): metF (EQG53_10650).
- 2-Dehydro-3-deoxy-D-gluconate <=> 2-Dehydro-3-deoxy-6-phospho-D-gluconate. ATP + 2-Dehydro-3-deoxy-D-gluconate <=> ADP + 2-Dehydro-3-deoxy-6-phospho-D-gluconate (R01541, EC 2.7.1.45). Catalysed by 2-dehydro-3-deoxygluconokinase: EQG53_08480.
- 2-trans,6-trans-Farnesal <=> Farnesoic acid. 2-trans,6-trans-Farnesal + NAD+ + H2O <=> Farnesoic acid + NADH + H+ (R08146, EC 1.2.1.3). Catalysed by aldehyde dehydrogenase (NAD+): EQG53_01340, EQG53_15510.
- Dethiobiotin <=> Biotin. Dethiobiotin + Sulfur donor + 2 S-Adenosyl-L-methionine + 2 e- + 2 H+ <=> Biotin + 2 L-Methionine + 2 5'-Deoxyadenosine (R01078, EC 2.8.1.6). Catalysed by biotin synthase: bioB (EQG53_01955).
- L-Threonine <=> 2-Oxobutanoate. L-Threonine <=> 2-Oxobutanoate + Ammonia (R00996, EC 4.3.1.19). Catalysed by threonine dehydratase: ilvA (EQG53_00450), EQG53_04395, EQG53_05785.
- S-Adenosyl-L-homocysteine <=> S-Ribosyl-L-homocysteine. S-Adenosyl-L-homocysteine + H2O <=> S-Ribosyl-L-homocysteine + Adenine (R00194, EC 3.2.2.9). Catalysed by adenosylhomocysteine nucleosidase: EQG53_09675.
- L-Cystathionine <=> L-Cysteine. L-Cystathionine + H2O <=> L-Cysteine + Ammonia + 2-Oxobutanoate (R01001, EC 4.4.1.1). Catalysed by cystathionine gamma-lyase: EQG53_09495.
- 7,8-Dihydroneopterin 3'-triphosphate <=> 6-Pyruvoyltetrahydropterin. 7,8-Dihydroneopterin 3'-triphosphate <=> 6-Pyruvoyltetrahydropterin + Triphosphate (R04286, EC 4.2.3.12). Catalysed by 6-pyruvoyltetrahydropterin/6-carboxytetrahydropterin synthase: EQG53_00575, EQG53_01050.
- Ammonia <=> L-Glutamine. ATP + L-Glutamate + Ammonia <=> ADP + Orthophosphate + L-Glutamine (R00253, EC 6.3.1.2). Catalysed by glutamine synthetase: glnA (EQG53_11375).
- (2R)-3-Sulfolactate <=> 3-Sulfopyruvate. (2R)-3-Sulfolactate + NAD+ <=> 3-Sulfopyruvate + NADH + H+ (R07136, EC 1.1.1.37). Catalysed by malate dehydrogenase: mdh.
- 3-Oxopropanoate <=> Acetyl-CoA. 3-Oxopropanoate + CoA + NAD+ <=> Acetyl-CoA + CO2 + NADH + H+ (R00705, EC 1.2.1.18, 1.2.1.27). Catalysed by malonate-semialdehyde dehydrogenase (acetylating) / methylmalonate-semialdehyde dehydrogenase: EQG53_15400.
- 3-Oxopropanoate <=> Acetyl-CoA. 3-Oxopropanoate + CoA + NADP+ <=> Acetyl-CoA + CO2 + NADPH + H+ (R00706, EC 1.2.1.18). Catalysed by malonate-semialdehyde dehydrogenase (acetylating) / methylmalonate-semialdehyde dehydrogenase: EQG53_15400.
- O-Phospho-L-homoserine <=> L-Threonine. O-Phospho-L-homoserine + H2O <=> L-Threonine + Orthophosphate (R01466, EC 4.2.3.1). Catalysed by threonine synthase: EQG53_07035.
- Pantothenate <=> D-4'-Phosphopantothenate. ATP + Pantothenate <=> ADP + D-4'-Phosphopantothenate (R03018, EC 2.7.1.33). Catalysed by type III pantothenate kinase: EQG53_10310.
- 5-Carboxymethyl-2-hydroxymuconate <=> 5-Carboxy-2-oxohept-3-enedioate (R04379, EC 5.3.3.10). Catalysed by 5-carboxymethyl-2-hydroxymuconate isomerase: EQG53_10325.
- Acetoacetate <=> (R)-3-Hydroxybutanoate. (R)-3-Hydroxybutanoate + NAD+ <=> Acetoacetate + NADH + H+ (R01361, EC 1.1.1.30). Catalysed by 3-hydroxybutyrate dehydrogenase: EQG53_11325.
- L-Serine <=> Pyruvate. L-Serine <=> Pyruvate + Ammonia (R00220, EC 4.3.1.19). Catalysed by threonine dehydratase: ilvA, EQG53_04395, EQG53_05785.
- 3-Aminopropanal <=> beta-Alanine. 3-Aminopropanal + NAD+ + H2O <=> beta-Alanine + NADH + H+ (R00904, EC 1.2.1.3). Catalysed by aldehyde dehydrogenase (NAD+): EQG53_01340, EQG53_15510.
- 1D-myo-Inositol 3-phosphate <=> myo-Inositol. 1D-myo-Inositol 3-phosphate + H2O <=> myo-Inositol + Orthophosphate (R01187, EC 3.1.3.25). Catalysed by myo-inositol-1(or 4)-monophosphatase: EQG53_15840, EQG53_16265.
- N4-Acetylaminobutanal <=> 4-Acetamidobutanoate. N4-Acetylaminobutanal + NAD+ + H2O <=> 4-Acetamidobutanoate + NADH + H+ (R05050, EC 1.2.1.3). Catalysed by aldehyde dehydrogenase (NAD+): EQG53_01340, EQG53_15510.
- 1-Acyl-sn-glycerol 3-phosphate <=> Phosphatidate. Phosphatidate + CoA <=> 1-Acyl-sn-glycerol 3-phosphate + Acyl-CoA (R02241, EC 2.3.1.51). Catalysed by 1-acyl-sn-glycerol-3-phosphate acyltransferase: EQG53_01635, EQG53_11570.
- (S)-1-Pyrroline-5-carboxylate <=> L-Proline. L-Proline + NAD+ <=> (S)-1-Pyrroline-5-carboxylate + NADH + H+ (R01248, EC 1.5.1.2). Catalysed by pyrroline-5-carboxylate reductase: EQG53_07940.
- D-glycero-alpha-D-manno-Heptose 1,7-bisphosphate <=> D-glycero-alpha-D-manno-Heptose 1-phosphate. D-glycero-alpha-D-manno-Heptose 1,7-bisphosphate + H2O <=> D-glycero-alpha-D-manno-Heptose 1-phosphate + Orthophosphate (R09771, EC 3.1.3.83). Catalysed by D-glycero-D-manno-heptose 1,7-bisphosphate phosphatase: EQG53_04370.
- Prephenate <=> Phenylpyruvate. Prephenate <=> Phenylpyruvate + H2O + CO2 (R01373, EC 4.2.1.51). Catalysed by prephenate dehydratase: EQG53_14105; chorismate mutase / prephenate dehydratase: EQG53_14100.
- Phenylpyruvate <=> L-Phenylalanine. L-Phenylalanine + 2-Oxoglutarate <=> Phenylpyruvate + L-Glutamate (R00694, EC 2.6.1.1, 2.6.1.9). Catalysed by aspartate aminotransferase: EQG53_10695; histidinol-phosphate aminotransferase: EQG53_01645.
- Succinate semialdehyde <=> Succinate. Succinate semialdehyde + NAD+ + H2O <=> Succinate + NADH + H+ (R00713, EC 1.2.1.16). Catalysed by succinate-semialdehyde dehydrogenase / glutarate-semialdehyde dehydrogenase: EQG53_00090, EQG53_12330.
- Succinate semialdehyde <=> Succinate. Succinate semialdehyde + NADP+ + H2O <=> Succinate + NADPH + H+ (R00714, EC 1.2.1.16, 1.2.1.79). Catalysed by succinate-semialdehyde dehydrogenase / glutarate-semialdehyde dehydrogenase: EQG53_00090, EQG53_12330.
- Phosphatidate <=> CDP-diacylglycerol. CTP + Phosphatidate <=> Diphosphate + CDP-diacylglycerol (R01799, EC 2.7.7.41). Catalysed by phosphatidate cytidylyltransferase: EQG53_10400.
- L-Arogenate <=> L-Phenylalanine. L-Arogenate <=> L-Phenylalanine + H2O + CO2 (R00691, EC 4.2.1.51). Catalysed by prephenate dehydratase: EQG53_14105; chorismate mutase / prephenate dehydratase: EQG53_14100.
- UDP-glucuronate <=> UDP-D-xylose. UDP-glucuronate <=> UDP-D-xylose + CO2 (R01384, EC 4.1.1.35). Catalysed by UDP-glucuronate decarboxylase: EQG53_13810.
- UDP-glucose <=> UDP-6-sulfoquinovose. UDP-glucose + Sulfite <=> UDP-6-sulfoquinovose + H2O (R05775, EC 3.13.1.1). Catalysed by UDP-sulfoquinovose synthase: EQG53_03255.
- L-Ornithine <=> Putrescine. L-Ornithine <=> Putrescine + CO2 (R00670, EC 4.1.1.17). Catalysed by ornithine decarboxylase: EQG53_06200.
- D-Glucose 1-phosphate <=> D-Glucose 6-phosphate (R08639, EC 5.4.2.2). Catalysed by phosphomannomutase / phosphoglucomutase: EQG53_03225.
- Hexadecanoic acid <=> Palmitoyl-CoA. ATP + Hexadecanoic acid + CoA <=> AMP + Palmitoyl-CoA + Diphosphate (R01280, EC 6.2.1.3). Catalysed by long-chain-fatty-acid---CoA ligase: EQG53_13465.
- Ubiquinone + NADH + H+ => Ubiquinol + NAD+. Ubiquinone + NADH + H+ + 4 H+ <=> Ubiquinol + NAD+ + 4 H+ (R11945, EC 7.1.1.2). Catalysed by NADH-quinone oxidoreductase subunit A: EQG53_10220; NADH-quinone oxidoreductase subunit B: EQG53_10225; NADH-quinone oxidoreductase subunit C: EQG53_10230; NADH-quinone oxidoreductase subunit D: EQG53_10235; NADH-quinone oxidoreductase subunit E: nuoE (EQG53_10240); NADH-quinone oxidoreductase subunit F: nuoF (EQG53_10250); NADH-quinone oxidoreductase subunit G: EQG53_10255; NADH-quinone oxidoreductase subunit H: nuoH (EQG53_10260); NADH-quinone oxidoreductase subunit I: nuoI (EQG53_10275); NADH-quinone oxidoreductase subunit J: EQG53_10280; NADH-quinone oxidoreductase subunit K: nuoK (EQG53_10285); NADH-quinone oxidoreductase subunit L: EQG53_10290; NADH-quinone oxidoreductase subunit M: EQG53_10295; NADH-quinone oxidoreductase subunit N: nuoN (EQG53_10300).
- D-Ribose 5-phosphate <=> 5-Phospho-alpha-D-ribose 1-diphosphate. ATP + D-Ribose 5-phosphate <=> AMP + 5-Phospho-alpha-D-ribose 1-diphosphate (R01049, EC 2.7.6.1). Catalysed by ribose-phosphate pyrophosphokinase: EQG53_12140, EQG53_15215.
- Thiosulfate <=> Sulfate. Thiosulfate + 5 H2O + 8 Ferricytochrome c <=> 2 Sulfate + 8 Ferrocytochrome c + 10 H+ (R10151). Catalysed by L-cysteine S-thiosulfotransferase: EQG53_08310; S-sulfosulfanyl-L-cysteine sulfohydrolase: EQG53_01165.
- 2-Oxoadipate <=> Glutaryl-CoA. 2-Oxoadipate + CoA + NAD+ <=> Glutaryl-CoA + CO2 + NADH + H+ (R01933, EC 1.2.1.-). Catalysed by dihydrolipoyl dehydrogenase: lpdA; 2-oxoglutarate dehydrogenase E2 component (dihydrolipoamide succinyltransferase): odhB.
- Malonyl-[acyl-carrier protein] + Hexadecanoyl-[acp] <=> 3-Oxostearoyl-[acp]. Hexadecanoyl-[acp] + Malonyl-[acyl-carrier protein] <=> 3-Oxostearoyl-[acp] + Acyl-carrier protein + CO2 (R07762, EC 2.3.1.179, 2.3.1.41). Catalysed by 3-oxoacyl-[acyl-carrier-protein] synthase I: EQG53_03365; 3-oxoacyl-[acyl-carrier-protein] synthase II: fabF.
- 3-Oxostearoyl-[acp] <=> (3R)-3-Hydroxyoctadecanoyl-[acyl-carrier protein]. 3-Oxostearoyl-[acp] + NADPH + H+ <=> (3R)-3-Hydroxyoctadecanoyl-[acyl-carrier protein] + NADP+ (R07763, EC 1.1.1.100). Catalysed by 3-oxoacyl-[acyl-carrier protein] reductase: EQG53_02100, EQG53_06895, EQG53_08465, EQG53_13480, fabG, EQG53_15515.
- (3R)-3-Hydroxyoctadecanoyl-[acyl-carrier protein] <=> (2E)-Octadecenoyl-[acp]. (3R)-3-Hydroxyoctadecanoyl-[acyl-carrier protein] <=> (2E)-Octadecenoyl-[acp] + H2O (R07764, EC 2.3.1.-, 4.2.1.-). Catalysed by 3-hydroxyacyl-[acyl-carrier-protein] dehydratase: fabZ.
- (2E)-Octadecenoyl-[acp] <=> Octadecanoyl-[acyl-carrier protein]. (2E)-Octadecenoyl-[acp] + NADH + H+ <=> Octadecanoyl-[acyl-carrier protein] + NAD+ (R07765, EC 1.3.1.9). Catalysed by enoyl-[acyl-carrier protein] reductase I: EQG53_04630.
- Retinol <=> Retinal. Retinol + NAD+ <=> Retinal + NADH + H+ (R02124, EC 1.1.1.1). Catalysed by S-(hydroxymethyl)glutathione dehydrogenase / alcohol dehydrogenase: EQG53_00205; alcohol dehydrogenase, propanol-preferring: adhP (EQG53_07215).
- CoA <=> Acyl-carrier protein. CoA + Apo-[acyl-carrier protein] <=> Adenosine 3',5'-bisphosphate + Acyl-carrier protein (R01625, EC 2.7.8.7). Catalysed by holo-[acyl-carrier protein] synthase: EQG53_14310.
- Pantetheine 4'-phosphate <=> Dephospho-CoA. Dephospho-CoA + H2O <=> Pantetheine 4'-phosphate + AMP (R03036, EC 3.6.1.9). Catalysed by nucleoside triphosphate diphosphatase: EQG53_11645.
- Acetoacetyl-CoA <=> Acetoacetate. Succinyl-CoA + Acetoacetate <=> Succinate + Acetoacetyl-CoA (R00410, EC 2.8.3.5). Catalysed by 3-oxoacid CoA-transferase subunit A: EQG53_15695; 3-oxoacid CoA-transferase subunit B: EQG53_15700.
- Acetoacetyl-CoA <=> (S)-3-Hydroxybutanoyl-CoA. (S)-3-Hydroxybutanoyl-CoA + NADP+ <=> Acetoacetyl-CoA + NADPH + H+ (R01976, EC 1.1.1.157). Catalysed by 3-hydroxybutyryl-CoA dehydrogenase: EQG53_04800.
- (S)-3-Hydroxybutanoyl-CoA <=> (R)-3-Hydroxybutanoyl-CoA (R03276, EC 5.1.2.3). Catalysed by 3-hydroxyacyl-CoA dehydrogenase / enoyl-CoA hydratase / 3-hydroxybutyryl-CoA epimerase: EQG53_02795.
- (R)-3-Hydroxybutanoyl-CoA <=> Poly-beta-hydroxybutyrate. n (R)-3-Hydroxybutanoyl-CoA <=> Poly-beta-hydroxybutyrate + n CoA (R04254, EC 2.3.1.304). Catalysed by poly[(R)-3-hydroxyalkanoate] polymerase subunit PhaC: phaC (EQG53_14060).
- Poly-beta-hydroxybutyrate <=> (R)-3-((R)-3-Hydroxybutanoyloxy)butanoate. Poly-beta-hydroxybutyrate + H2O <=> Poly[(R)-3-hydroxybutanoate]x + (R)-3-((R)-3-Hydroxybutanoyloxy)butanoate (R05118, EC 3.1.1.75). Catalysed by poly(3-hydroxybutyrate) depolymerase: phaZ (EQG53_04665).
- 3-Oxopropanoate <=> beta-Alanine. L-Alanine + 3-Oxopropanoate <=> Pyruvate + beta-Alanine (R00907, EC 2.6.1.18). Catalysed by beta-alanine--pyruvate transaminase: EQG53_15540.
- Propanoyl-CoA <=> Enzyme N6-(S-propyldihydrolipoyl)lysine. Propanoyl-CoA + Enzyme N6-(dihydrolipoyl)lysine <=> CoA + Enzyme N6-(S-propyldihydrolipoyl)lysine (R10998, EC 2.3.1.168). Catalysed by 2-oxoisovalerate dehydrogenase E2 component (dihydrolipoyl transacylase): EQG53_01700.
- 2,5-Dichloro-4-oxohex-2-enedioate <=> 2,5-Dichloro-carboxymethylenebut-2-en-4-olide. 2,5-Dichloro-carboxymethylenebut-2-en-4-olide + H2O <=> 2,5-Dichloro-4-oxohex-2-enedioate (R06835, EC 3.1.1.45). Catalysed by carboxymethylenebutenolidase: EQG53_04535.
- L-Glutamate <=> L-Glutamine. L-Glutamine + H2O <=> L-Glutamate + Ammonia (R00256, EC 3.5.1.2, 6.3.5.5). Catalysed by carbamoyl-phosphate synthase large subunit: EQG53_00330; carbamoyl-phosphate synthase small subunit: EQG53_00310; phosphoribosylformylglycinamidine synthase subunit PurQ / glutaminase: purQ.
- L-Glutamate <=> D-Glutamate (R00260, EC 5.1.1.3). Catalysed by glutamate racemase: EQG53_04580.
- 2-Oxoglutarate <=> L-Glutamate. 2 L-Glutamate + NADP+ <=> L-Glutamine + 2-Oxoglutarate + NADPH + H+ (R00114, EC 1.4.1.13). Catalysed by glutamate synthase (NADPH) large chain: EQG53_09945; glutamate synthase (NADPH) small chain: EQG53_09950.
- L-Glutamate <=> (S)-1-Pyrroline-5-carboxylate. (S)-1-Pyrroline-5-carboxylate + NAD+ + 2 H2O <=> L-Glutamate + NADH + H+ (R00707, EC 1.2.1.88). Catalysed by RHH-type transcriptional regulator, proline utilization regulon repressor / proline dehydrogenase / delta 1-pyrroline-5-carboxylate dehydrogenase: putA.
- 2-Oxoglutarate <=> L-Glutamate. L-Glutamate + NAD+ + H2O <=> 2-Oxoglutarate + Ammonia + NADH + H+ (R00243, EC 1.4.1.2). Catalysed by glutamate dehydrogenase: EQG53_03950.
- (4R)-4-Hydroxy-2-oxoglutarate <=> L-erythro-4-Hydroxyglutamate. L-erythro-4-Hydroxyglutamate + 2-Oxoglutarate <=> (4R)-4-Hydroxy-2-oxoglutarate + L-Glutamate (R05052, EC 2.6.1.1). Catalysed by aspartate aminotransferase: EQG53_10695.
- L-erythro-4-Hydroxyglutamate <=> L-1-Pyrroline-3-hydroxy-5-carboxylate. L-1-Pyrroline-3-hydroxy-5-carboxylate + NAD+ + 2 H2O <=> L-erythro-4-Hydroxyglutamate + NADH + H+ (R04444, EC 1.2.1.88). Catalysed by RHH-type transcriptional regulator, proline utilization regulon repressor / proline dehydrogenase / delta 1-pyrroline-5-carboxylate dehydrogenase: putA.
- L-erythro-4-Hydroxyglutamate <=> L-1-Pyrroline-3-hydroxy-5-carboxylate. L-1-Pyrroline-3-hydroxy-5-carboxylate + NADP+ + 2 H2O <=> L-erythro-4-Hydroxyglutamate + NADPH + H+ (R04445, EC 1.2.1.88). Catalysed by RHH-type transcriptional regulator, proline utilization regulon repressor / proline dehydrogenase / delta 1-pyrroline-5-carboxylate dehydrogenase: putA.
- L-erythro-4-Hydroxyglutamate <=> L-4-Hydroxyglutamate semialdehyde. L-erythro-4-Hydroxyglutamate + NADH + H+ <=> L-4-Hydroxyglutamate semialdehyde + NAD+ + H2O (R05051, EC 1.2.1.88). Catalysed by RHH-type transcriptional regulator, proline utilization regulon repressor / proline dehydrogenase / delta 1-pyrroline-5-carboxylate dehydrogenase: putA.
- (4R)-4-Hydroxy-2-oxoglutarate <=> L-erythro-4-Hydroxyglutamate. D-Aspartate + (4R)-4-Hydroxy-2-oxoglutarate <=> Oxaloacetate + L-erythro-4-Hydroxyglutamate (R05053, EC 2.6.1.21). Catalysed by D-alanine transaminase: EQG53_11620.
- Pyridoxine <=> Pyridoxine phosphate. ATP + Pyridoxine <=> ADP + Pyridoxine phosphate (R01909, EC 2.7.1.35). Catalysed by pyridoxine kinase: EQG53_01420.
- Glycine <=> L-2-Amino-3-oxobutanoic acid. Acetyl-CoA + Glycine <=> CoA + L-2-Amino-3-oxobutanoic acid (R00371, EC 2.3.1.29). Catalysed by glycine C-acetyltransferase: EQG53_15350.
- Glycine <=> L-Threonine. L-Threonine <=> Glycine + Acetaldehyde (R00751, EC 4.1.2.48). Catalysed by threonine aldolase: EQG53_13740.
- L-Threonine <=> L-2-Amino-3-oxobutanoic acid. L-Threonine + NAD+ <=> L-2-Amino-3-oxobutanoic acid + NADH + H+ (R01465, EC 1.1.1.103). Catalysed by threonine 3-dehydrogenase: EQG53_15345.
- L-Aspartate <=> D-Aspartate (R00491, EC 5.1.1.13). Catalysed by aspartate racemase: EQG53_06685.
- Acetate <=> Acetyl adenylate. ATP + Acetate <=> Diphosphate + Acetyl adenylate (R00316, EC 6.2.1.1). Catalysed by acetyl-CoA synthetase: acs.
- Acetyl adenylate <=> Acetyl-CoA. Acetyl adenylate + CoA <=> AMP + Acetyl-CoA (R00236, EC 6.2.1.1). Catalysed by acetyl-CoA synthetase: acs.
- Acetaldehyde <=> Acetate. Acetaldehyde + NAD+ + H2O <=> Acetate + NADH + H+ (R00710, EC 1.2.1.3). Catalysed by aldehyde dehydrogenase (NAD+): EQG53_01340, EQG53_15510.
- Acetaldehyde <=> Acetate. Acetaldehyde + NADP+ + H2O <=> Acetate + NADPH + H+ (R00711, EC 1.2.1.-). Catalysed by aldehyde dehydrogenase: EQG53_07210.
- alpha-D-Ribose 1,2-cyclic phosphate 5-phosphate <=> D-Ribose 1,5-bisphosphate. alpha-D-Ribose 1,2-cyclic phosphate 5-phosphate + H2O <=> D-Ribose 1,5-bisphosphate (R10205, EC 3.1.4.55). Catalysed by phosphoribosyl 1,2-cyclic phosphate phosphodiesterase: EQG53_11755.
- Pyruvate <=> Acetyl-CoA. Pyruvate + CoA + NAD+ <=> Acetyl-CoA + CO2 + NADH + H+ (R00209, EC 1.2.1.104). Catalysed by pyruvate dehydrogenase E1 component subunit alpha: pdhA (EQG53_11710); pyruvate dehydrogenase E1 component subunit beta: EQG53_11715; dihydrolipoyl dehydrogenase: lpdA; pyruvate dehydrogenase E2 component (dihydrolipoyllysine-residue acetyltransferase): EQG53_11725.
- Pyruvate <=> (R)-Lactate. (R)-Lactate + NAD+ <=> Pyruvate + NADH + H+ (R00704, EC 1.1.1.28). Catalysed by D-lactate dehydrogenase: EQG53_12095.
- Pyruvate <=> L-Cysteine. L-Cysteine + H2O <=> Hydrogen sulfide + Pyruvate + Ammonia (R00782, EC 4.4.1.1, 4.4.1.13). Catalysed by cystathionine gamma-lyase: EQG53_09495; cysteine-S-conjugate beta-lyase: metC.
- L-Cystine <=> Thiocysteine. L-Cystine + H2O <=> Pyruvate + Ammonia + Thiocysteine (R02408, EC 4.4.1.1, 4.4.1.13). Catalysed by cystathionine gamma-lyase: EQG53_09495; cysteine-S-conjugate beta-lyase: metC.
- L-Cysteate <=> 3-Sulfopyruvate. L-Cysteate + 2-Oxoglutarate <=> 3-Sulfopyruvate + L-Glutamate (R02433, EC 2.6.1.1). Catalysed by aspartate aminotransferase: EQG53_10695.
- Pyruvate <=> D-Alanine. D-Alanine + 2-Oxoglutarate <=> Pyruvate + D-Glutamate (R01148, EC 2.6.1.21). Catalysed by D-alanine transaminase: EQG53_11620.
- D-Alanine <=> D-Alanyl-D-alanine. ATP + 2 D-Alanine <=> ADP + Orthophosphate + D-Alanyl-D-alanine (R01150, EC 6.3.2.4). Catalysed by D-alanine-D-alanine ligase: EQG53_07885.
- Pyruvate <=> D-Alanine. D-Amino acid + Pyruvate <=> 2-Oxo acid + D-Alanine (R01344, EC 2.6.1.21). Catalysed by D-alanine transaminase: EQG53_11620.
- Pyruvate <=> Mercaptopyruvate. Mercaptopyruvate + Thioredoxin <=> Hydrogen sulfide + Pyruvate + Thioredoxin disulfide (R03105, EC 2.8.1.2). Catalysed by thiosulfate/3-mercaptopyruvate sulfurtransferase: sseA (EQG53_13865).
- 3-Sulfinylpyruvate <=> 3-Sulfino-L-alanine. 3-Sulfino-L-alanine + 2-Oxoglutarate <=> 3-Sulfinylpyruvate + L-Glutamate (R02619, EC 2.6.1.1). Catalysed by aspartate aminotransferase: EQG53_10695.
- L-Cysteine + [Enzyme]-cysteine <=> [Enzyme]-S-sulfanylcysteine. [Enzyme]-cysteine + L-Cysteine <=> [Enzyme]-S-sulfanylcysteine + L-Alanine (R07460, EC 2.8.1.7). Catalysed by cysteine desulfurase: EQG53_11520.
- Mercaptopyruvate <=> L-Cysteine. L-Cysteine + 2-Oxoglutarate <=> Mercaptopyruvate + Glutamate (R00896, EC 2.6.1.1). Catalysed by aspartate aminotransferase: EQG53_10695.
- Phosphoenolpyruvate <=> Pyruvate. Nucleoside triphosphate + Pyruvate <=> NDP + Phosphoenolpyruvate (R02320, EC 2.7.1.40). Catalysed by pyruvate kinase: pyk.
- Oxaloacetate <=> L-Aspartate. L-Aspartate + H2O + Oxygen <=> Oxaloacetate + Ammonia + Hydrogen peroxide (R00357, EC 1.4.3.16). Catalysed by L-aspartate oxidase: EQG53_00425.
- Glyoxylate <=> Glycolate. Glycolate + NAD+ <=> Glyoxylate + NADH + H+ (R00717, EC 1.1.1.26). Catalysed by glyoxylate reductase: EQG53_03350.
- 2-Oxoglutarate <=> Succinyl-CoA. 2-Oxoglutarate + CoA + NAD+ <=> Succinyl-CoA + CO2 + NADH + H+ (R08549, EC 1.2.1.105). Catalysed by 2-oxoglutarate dehydrogenase E1 component: EQG53_03400; dihydrolipoyl dehydrogenase: lpdA; 2-oxoglutarate dehydrogenase E2 component (dihydrolipoamide succinyltransferase): odhB.
- D-Glutamate <=> D-Glutamine. D-Glutamine + H2O <=> D-Glutamate + Ammonia (R01579, EC 3.5.1.2). Catalysed by phosphoribosylformylglycinamidine synthase subunit PurQ / glutaminase: purQ.
- 2-Methylpropanoyl-CoA <=> 2-Methylprop-2-enoyl-CoA. 2-Methylpropanoyl-CoA + Acceptor <=> 2-Methylprop-2-enoyl-CoA + Reduced acceptor (R02661, EC 1.3.8.7). Catalysed by acyl-CoA dehydrogenase: EQG53_13970.
- 2-Methylprop-2-enoyl-CoA <=> (S)-3-Hydroxyisobutyryl-CoA. 2-Methylprop-2-enoyl-CoA + H2O <=> (S)-3-Hydroxyisobutyryl-CoA (R04224, EC 4.2.1.17). Catalysed by 3-hydroxyacyl-CoA dehydrogenase / enoyl-CoA hydratase / 3-hydroxybutyryl-CoA epimerase: EQG53_02795.
- (S)-3-Hydroxyisobutyrate <=> (S)-Methylmalonate semialdehyde. (S)-3-Hydroxyisobutyrate + NAD+ <=> (S)-Methylmalonate semialdehyde + NADH + H+ (R05066, EC 1.1.1.31). Catalysed by 3-hydroxyisobutyrate dehydrogenase: mmsB (EQG53_10970).
- (S)-Methylmalonate semialdehyde <=> Propanoyl-CoA. (S)-Methylmalonate semialdehyde + CoA + NAD+ <=> Propanoyl-CoA + CO2 + NADH + H+ (R00935, EC 1.2.1.27). Catalysed by malonate-semialdehyde dehydrogenase (acetylating) / methylmalonate-semialdehyde dehydrogenase: EQG53_15400.
- (S)-Methylmalonate semialdehyde <=> Methylmalonate. (S)-Methylmalonate semialdehyde + NAD+ + H2O <=> Methylmalonate + NADH + H+ (R03869, EC 1.2.1.3). Catalysed by aldehyde dehydrogenase (NAD+): EQG53_01340, EQG53_15510.
- (S)-Methylmalonate semialdehyde <=> L-3-Aminoisobutanoate. L-Alanine + (S)-Methylmalonate semialdehyde <=> Pyruvate + L-3-Aminoisobutanoate (R04187, EC 2.6.1.18). Catalysed by beta-alanine--pyruvate transaminase: EQG53_15540.
- 2-Methylpropanoyl-CoA <=> [Dihydrolipoyllysine-residue (2-methylpropanoyl)transferase] S-(2-methylpropanoyl)dihydrolipoyllysine. 2-Methylpropanoyl-CoA + Enzyme N6-(dihydrolipoyl)lysine <=> CoA + [Dihydrolipoyllysine-residue (2-methylpropanoyl)transferase] S-(2-methylpropanoyl)dihydrolipoyllysine (R02662, EC 2.3.1.168). Catalysed by 2-oxoisovalerate dehydrogenase E2 component (dihydrolipoyl transacylase): EQG53_01700.
- D-Phenylalanine <=> Phenylpyruvate. D-Phenylalanine + H2O + Quinone <=> Phenylpyruvate + Ammonia + Hydroquinone (R01374, EC 1.4.5.1). Catalysed by D-amino-acid dehydrogenase: EQG53_00010.
- Phenylpyruvate <=> 2-Hydroxyphenylacetate. Phenylpyruvate + Oxygen <=> 2-Hydroxyphenylacetate + CO2 (R01372, EC 1.13.11.27). Catalysed by 4-hydroxyphenylpyruvate dioxygenase: hppD.
- D-Phenylalanine <=> Phenylpyruvate. D-Phenylalanine + 2-Oxoglutarate <=> Phenylpyruvate + D-Glutamate (R01582, EC 2.6.1.21). Catalysed by D-alanine transaminase: EQG53_11620.
- 3-Fumarylpyruvate <=> Fumarate + Pyruvate. 3-Fumarylpyruvate + H2O <=> Fumarate + Pyruvate (R01085, EC 3.7.1.20). Catalysed by fumarylpyruvate hydrolase: EQG53_03540.
- L-Phenylalanine <=> L-Tyrosine. Tetrahydrobiopterin + L-Phenylalanine + Oxygen <=> Dihydrobiopterin + L-Tyrosine + H2O (R01795, EC 1.14.16.1). Catalysed by phenylalanine-4-hydroxylase: EQG53_14770.
